AGORA2 Escherichia coli SEPT362: genome-scale metabolic model of Escherichia coli SEPT362 (version 2.01)
AGORA2 reconstructs the metabolism of human-associated microbes: drafts from KBase/ModelSEED refined with the DEMETER pipeline (Heinken et al. 2023, PMID 36658342).

The model has 3189 reactions, 2601 metabolites and 941 genes. Metabolites by compartment: cytosol 1491, extracellular space 555, periplasm 555.

Subsystems (reactions, genes):
- Transport, periplasmatic: 1147, 0
- Exchange/demand reaction: 577, 108
- Glycerophospholipid metabolism: 190, 28
- Drug metabolism: 184, 3
- Fatty acid synthesis: 127, 9
- Nucleotide interconversion: 77, 50
- Reactions with no subsystem: 38, 12
- Cell wall biosynthesis: 36, 23
- Arginine and proline metabolism: 33, 31
- Glycolysis/gluconeogenesis: 33, 42
- Lipopolysaccharide biosynthesis: 30, 20
- Valine, leucine, and isoleucine metabolism: 29, 29
- Ubiquinone and other terpenoid-quinone biosynthesis: 28, 17
- Pentose phosphate pathway: 27, 27
- Phenylalanine metabolism: 26, 28
- Citric acid cycle: 25, 34
- Pyruvate metabolism: 24, 37
- Folate metabolism: 24, 21
- Pyrimidine synthesis: 23, 17
- Glycine, serine, alanine, and threonine metabolism: 22, 26
- Methionine and cysteine metabolism: 20, 22
- Vitamin B12 metabolism: 20, 11
- Starch and sucrose metabolism: 19, 13
- Fructose and mannose metabolism: 19, 19
- Pentose and glucuronate interconversions: 18, 18
- Peptide metabolism: 18, 9
- NAD metabolism: 18, 18
- Biotin metabolism: 17, 9
- Glyoxylate and dicarboxylate metabolism: 17, 25
- Terpenoid backbone biosynthesis: 16, 9
- Lysine metabolism: 15, 12
- Purine catabolism: 15, 20
- Thiamine metabolism: 14, 14
- Vitamin B2 metabolism: 14, 15
- Vitamin B6 metabolism: 13, 13
- Aminosugar metabolism: 13, 13
- Purine synthesis: 13, 12
- CoA synthesis: 12, 10
- Histidine metabolism: 12, 9
- Pyrimidine catabolism: 12, 9
- Propanoate metabolism: 11, 14
- Tryptophan metabolism: 11, 13
- Glutamate metabolism: 10, 20
- Fatty acid oxidation: 10, 8
- Alanine and aspartate metabolism: 10, 17
- Galactose metabolism: 10, 13
- Butanoate metabolism: 9, 10
- Heme synthesis: 9, 8
- Glutathione metabolism: 8, 14
- Sulfur metabolism: 8, 10
- Urea cycle: 7, 10
- Ascorbate and aldarate metabolism: 6, 4
- Tyrosine metabolism: 6, 9
- Nitrogen metabolism: 6, 3
- Unassigned: 5, 3
- Nucleotide salvage pathway: 4, 4
- Others: 4, 4
- Cholesterol metabolism: 4, 3
- Plant polysaccharide degradation: 4, 3
- Bile acid metabolism: 3, 0
- Tetrahydrobiopterin metabolism: 3, 2
- Inositol phosphate metabolism: 3, 1
- ROS detoxification: 3, 7
- Aminobenzoate degradation: 2, 2
- Beta-alanine metabolism: 2, 2
- Biosynthesis of siderophore group nonribosomal peptides: 2, 4
- Nucleotide sugar metabolism: 2, 5
- tRNA Charging: 2, 2
- Carbon fixation pathways in prokaryotes: 1, 2
- Benzoate degradation: 1, 0
- Transport, extracellular: 1, 0
- Heparan sulfate degradation: 1, 1
- Miscellaneous: 1, 2
- Squalene and cholesterol synthesis: 1, 1
- Oxidative phosphorylation: 1, 1
- Lipoate metabolism: 1, 2
- Selenoamino acid metabolism: 1, 1
- Naphthalene degradation: 1, 3